Phosphoglycerolipid metabolism in Synechococcus elongatus PCC 7942 = FACHB-805
Subsystem of syneco_acetate_bofdat (SBGlab/GEM-Synechococcus-elongatus-PCC-7942-iMS837), a genome-scale metabolic model of Synechococcus elongatus PCC 7942 = FACHB-805. It holds 12 reactions and 5 genes.
The model file names no subsystems; reactions are grouped by the subsystem or pathway that their identifiers have in BiGG, VMH, KEGG or MetaCyc, so a group may be only a fragment of its pathway.

1. 1-9-Hexadecenoyl-sn-glycerol-3-phosphate O-acyltransferase (16:0) (ACP Substrate)
   1-9-Hexadecenoyl-sn-glycerol-3-phosphate + (9Z)-Hexadecanoyl-[acp] → Acyl-carrier protein + 1-9-Hexadecenoyl-2-Hexadecanoyl-sn-glycerol-3-phosphate  (cytosol)
   Genes: Synpcc7942_1457

2. Phosphatidate phosphatase(16:1(9Z)/16:0)
   H2O + 1-9-Hexadecenoyl-2-Hexadecanoyl-sn-glycerol-3-phosphate → 1,2-Diacyl-sn-glycerol(16:1(9Z)/16:0) + Orthophosphate  (cytosol)
   Genes: Synpcc7942_0775

3. Diacylglycerol kinase(16:1(9Z)/16:0)
   1,2-Diacyl-sn-glycerol(16:1(9Z)/16:0) + ATP → ADP + H+ + 1-9-Hexadecenoyl-2-Hexadecanoyl-sn-glycerol-3-phosphate  (cytosol)
   Genes: Synpcc7942_0401

4. 1-9-Octadecenoyl-sn-glycerol-3-phosphate O-acyltransferase (16:1(9Z)) (ACP Substrate)
   1-9-Octadecenoyl-sn-glycerol-3-phosphate + Hexadecenoyl-[acyl-carrier protein] → Acyl-carrier protein + 1-9-Octadecenoyl-2-9-Hexadecenoyl-sn-glycerol-3-phosphate  (cytosol)
   Genes: Synpcc7942_1457

5. Phosphatidate phosphatase(18:1(9Z)/16:1(9Z))
   H2O + 1-9-Octadecenoyl-2-9-Hexadecenoyl-sn-glycerol-3-phosphate → 1,2-Diacyl-sn-glycerol(18:1(9Z)/16:1(9Z)) + Orthophosphate  (cytosol)
   Genes: Synpcc7942_0775

6. Diacylglycerol kinase(18:1(9Z)/16:1(9Z))
   1,2-Diacyl-sn-glycerol(18:1(9Z)/16:1(9Z)) + ATP → ADP + H+ + 1-9-Octadecenoyl-2-9-Hexadecenoyl-sn-glycerol-3-phosphate  (cytosol)
   Genes: Synpcc7942_0401

7. 1-9-Octadecenoyl-sn-glycerol-3-phosphate O-acyltransferase (16:0) (ACP Substrate)
   1-9-Octadecenoyl-sn-glycerol-3-phosphate + (9Z)-Hexadecanoyl-[acp] → Acyl-carrier protein + 1-9-Octadecenoyl-2-Hexadecanoyl-sn-glycerol-3-phosphate  (cytosol)
   Genes: Synpcc7942_1457

8. Phosphatidate phosphatase(18:1(9Z)/16:0)
   H2O + 1-9-Octadecenoyl-2-Hexadecanoyl-sn-glycerol-3-phosphate → 1,2-Diacyl-sn-glycerol(18:1(9Z)/16:0) + Orthophosphate  (cytosol)
   Genes: Synpcc7942_0775

9. Diacylglycerol kinase(18:1(9Z)/16:0)
   1,2-Diacyl-sn-glycerol(18:1(9Z)/16:0) + ATP → ADP + H+ + 1-9-Octadecenoyl-2-Hexadecanoyl-sn-glycerol-3-phosphate  (cytosol)
   Genes: Synpcc7942_0401

10. CDP-diacylglycerol synthase (18:1(9Z)/16:0)
   CTP + H+ + 1-9-Octadecenoyl-2-Hexadecanoyl-sn-glycerol-3-phosphate → CDP-1,2-diacyl-sn-glycerol(18:1(9Z)/16:0) + Diphosphate  (cytosol)
   Genes: Synpcc7942_0394

11. Phosphatidylglycerol phosphate synthetase (18:1(9Z)/16:0)
   CDP-1,2-diacyl-sn-glycerol(18:1(9Z)/16:0) + sn-Glycerol 3-phosphate → CMP + H+ + Phosphatidylglycerophosphate(18:1(9Z)/16:0)  (cytosol)
   Genes: Synpcc7942_1825

12. Phosphatidylglycerol phosphate phosphatase (18:1(9Z)/16:0)
   H2O + Phosphatidylglycerophosphate(18:1(9Z)/16:0) → Phosphatidylglycerol(18:1(9Z)/16:0) + Orthophosphate  (cytosol)

Genes: Synpcc7942_1457, Synpcc7942_0775, Synpcc7942_0394, Synpcc7942_1825, Synpcc7942_0401